Pentose phosphate pathway in Clostridiaceae nov ERR2230154
Subsystem of AGORA2 Clostridiaceae nov ERR2230154, a genome-scale metabolic model of Clostridiaceae nov ERR2230154, version 2.01. It holds 14 reactions and 21 genes.

1. Deoxyribokinase, EC 2.7.1.15
   ATP + 2-deoxy-D-ribose -> 2-deoxy-D-ribose 5-phosphate(2-) + ADP + H+  (cytosol)
   Genes: ERR2230154.contigs.RAST.CDS.2306
   Rhea 30874; KEGG R02750; MetaNetX MNXR97781

2. 2-Deoxy-D-ribose-5-phosphate acetaldehyde-lyase, EC 4.1.2.4
   2-deoxy-D-ribose 5-phosphate(2-) <-> Acetaldehyde + Glyceraldehyde 3-phosphate  (cytosol)
   Genes: ERR2230154.contigs.RAST.CDS.2780
   MetaNetX MNXR50871

3. Transaldolase, EC 2.2.1.2
   Glyceraldehyde 3-phosphate + Sedoheptulose 7-phosphate <-> D-Erythrose 4-phosphate + D-Fructose 6-phosphate  (cytosol)
   Genes: ERR2230154.contigs.RAST.CDS.2302 or ERR2230154.contigs.RAST.CDS.490
   KEGG R01827; MetaNetX MNXR104715

4. Sedoheptulose 1,7-bisphosphate D-glyceraldehyde-3-phosphate-lyase, EC 4.1.2.13
   Sedoheptulose 1,7-bisphosphate <-> Dihydroxyacetone phosphate + D-Erythrose 4-phosphate  (cytosol)
   Genes: ERR2230154.contigs.RAST.CDS.926
   MetaNetX MNXR2186

5. Transketolase, EC 2.2.1.1
   D-Erythrose 4-phosphate + D-xylulose 5-phosphate(2-) <-> D-Fructose 6-phosphate + Glyceraldehyde 3-phosphate  (cytosol)
   Genes: (ERR2230154.contigs.RAST.CDS.1458 or ERR2230154.contigs.RAST.CDS.491 or ERR2230154.contigs.RAST.CDS.2309 or ERR2230154.contigs.RAST.CDS.1922) or (ERR2230154.contigs.RAST.CDS.59 or ERR2230154.contigs.RAST.CDS.1920 or ERR2230154.contigs.RAST.CDS.2308 or ERR2230154.contigs.RAST.CDS.1923)
   KEGG R01830; MetaNetX MNXR104869

6. Transketolase, EC 2.2.1.1
   alpha-D-Ribose 5-phosphate + D-xylulose 5-phosphate(2-) <-> Glyceraldehyde 3-phosphate + Sedoheptulose 7-phosphate  (cytosol)
   Genes: (ERR2230154.contigs.RAST.CDS.2309 or ERR2230154.contigs.RAST.CDS.1458 or ERR2230154.contigs.RAST.CDS.491 or ERR2230154.contigs.RAST.CDS.1922) or (ERR2230154.contigs.RAST.CDS.2308 or ERR2230154.contigs.RAST.CDS.1923 or ERR2230154.contigs.RAST.CDS.59 or ERR2230154.contigs.RAST.CDS.1920)
   MetaNetX MNXR104868

7. ATPSedoheptulose 7-phosphate 1-phosphotransferase, EC 2.7.1.11
   ATP + Sedoheptulose 7-phosphate -> ADP + H+ + Sedoheptulose 1,7-bisphosphate  (cytosol)
   Genes: ERR2230154.contigs.RAST.CDS.1478 or ERR2230154.contigs.RAST.CDS.2268
   MetaNetX MNXR4174

8. 2-Deoxy-D-Ribose 1-Phosphate 1, 5-Phosphomutase Ec:5.4.2.7
   2-Deoxy-D-ribose 1-phosphate <-> 2-deoxy-D-ribose 5-phosphate(2-)  (cytosol)
   Genes: ERR2230154.contigs.RAST.CDS.2788
   MetaNetX MNXR4396

9. 6-Phosphogluconolactonase, EC 3.1.1.31
   6-phospho-D-glucono-1,5-lactone + H2O -> 6-Phospho-D-gluconate + H+  (cytosol)
   Genes: ERR2230154.contigs.RAST.CDS.3573
   Rhea 12559; KEGG R02035; MetaNetX MNXR102539

10. Phosphopentomutase, EC 5.4.2.-, 5.4.2.2, 5.4.2.7
   alpha-D-Ribose 1-phosphate <-> alpha-D-Ribose 5-phosphate  (cytosol)
   Genes: ERR2230154.contigs.RAST.CDS.2788
   MetaNetX MNXR103115

11. Phosphoribosylpyrophosphate Synthetase, EC 2.7.6.1
   ATP + alpha-D-Ribose 5-phosphate <-> AMP + H+ + 5-Phospho-alpha-D-ribose 1-diphosphate  (cytosol)
   Genes: ERR2230154.contigs.RAST.CDS.1212 or ERR2230154.contigs.RAST.CDS.1349
   MetaNetX MNXR103215

12. Ribose-5-Phosphate Isomerase, EC 5.3.1.6
   alpha-D-Ribose 5-phosphate <-> D-ribulose 5-phosphate(2-)  (cytosol)
   Genes: ERR2230154.contigs.RAST.CDS.604
   MetaNetX MNXR104084

13. Ribulose 5-Phosphate 3-Epimerase, EC 5.1.3.1
   D-ribulose 5-phosphate(2-) <-> D-xylulose 5-phosphate(2-)  (cytosol)
   Genes: ERR2230154.contigs.RAST.CDS.2050
   KEGG R01529; MetaNetX MNXR104083

14. Ribokinase, EC 2.7.1.15
   ATP + D-ribose -> ADP + H+ + alpha-D-Ribose 5-phosphate  (cytosol)
   Genes: ERR2230154.contigs.RAST.CDS.2306
   MetaNetX MNXR103431

Genes: ERR2230154.contigs.RAST.CDS.2306, ERR2230154.contigs.RAST.CDS.2780, ERR2230154.contigs.RAST.CDS.926, ERR2230154.contigs.RAST.CDS.1478, ERR2230154.contigs.RAST.CDS.2268, ERR2230154.contigs.RAST.CDS.3573, ERR2230154.contigs.RAST.CDS.2788, ERR2230154.contigs.RAST.CDS.1212, ERR2230154.contigs.RAST.CDS.1349, ERR2230154.contigs.RAST.CDS.2050, ERR2230154.contigs.RAST.CDS.604, ERR2230154.contigs.RAST.CDS.2302, ERR2230154.contigs.RAST.CDS.490, ERR2230154.contigs.RAST.CDS.2309, ERR2230154.contigs.RAST.CDS.1458, ERR2230154.contigs.RAST.CDS.491, ERR2230154.contigs.RAST.CDS.1922, ERR2230154.contigs.RAST.CDS.2308, ERR2230154.contigs.RAST.CDS.1923, ERR2230154.contigs.RAST.CDS.59, ERR2230154.contigs.RAST.CDS.1920